One subsystem of SRR9274739.asm1 (Gibbons-Lab/2021_microbiome_course_data), a genome-scale metabolic model of an organism or community that the file does not name: 3 reactions and 3 genes.
The model file names no subsystems; reactions are grouped by the subsystem or pathway that their identifiers have in BiGG, VMH, KEGG or MetaCyc, so a group may be only a fragment of its pathway.

1. Myo Inositol 1 phosphate synthase, EC 5.5.1.4
   D-Glucose 6-phosphate → 1D-myo-Inositol 1-phosphate  (cytosol)
   Genes: k141_67_54
   MetaNetX MNXR101571

2. 1D-myo-inositol-3-phosphate lyase (isomerizing), EC 5.5.1.4
   D-Glucose 6-phosphate ⇌ 1D-myo-Inositol 3-phosphate  (cytosol)
   Genes: k141_67_54
   Rhea 10716, 10717; KEGG R07324; MetaNetX MNXR101575

3. 1D-myo-Inositol 3-phosphate phosphohydrolase, EC 3.1.3.25
   H2O + 1D-myo-Inositol 3-phosphate → Myo-Inositol + Phosphate  (cytosol)
   Genes: k141_154_94 or k141_33_40
   Rhea 30739, 30740; KEGG R01187; MetaNetX MNXR101574

Genes: k141_67_54, k141_154_94, k141_33_40

Subsystem: Inositol phosphate metabolism